SRR9222194.asm1 (Gibbons-Lab/2021_microbiome_course_data): Nicotinate and nicotinamide metabolism
Organism: an organism or community that the file does not name
3 reactions and 1 gene.
The model file names no subsystems; reactions are grouped by the subsystem or pathway that their identifiers have in BiGG, VMH, KEGG or MetaCyc, so a group may be only a fragment of its pathway.

1. L-aspartate oxidase, EC 1.4.1.21
   L-Aspartate + NAD+ → 2 H+ + Iminoaspartate + NADH  (cytosol)
   Genes: k141_462_154

2. L-aspartate oxidase, EC 1.4.1.21
   L-Aspartate + NADP+ → 2 H+ + Iminoaspartate + NADPH  (cytosol)
   Genes: k141_462_154

3. NAPRTase (rev), EC 2.4.2.11
   H+ + Nicotinate + 5-Phospho-alpha-D-ribose 1-diphosphate ⇌ Nicotinate D-ribonucleotide + Diphosphate  (cytosol)